NP_bin_50_pep (JianfengLiu1/Biohydrogen_GEMs_iMeta): Exchange and demand reactions
Organism: an organism or community that the file does not name
122 reactions.

Boundary reactions, extracellular space, leaves the system: (S)-Propane-1,2-diol; 2-Oxobutanoate; 4-Aminobenzoate; 5-Methylthio-5-deoxy-D-ribulose 1-phosphate; L-alanine-D-glutamate-meso-2,6-diaminoheptanedioate; Acetate; Acetaldehyde; R Acetoin; D-Alanine; L-Alanine; D-Alanyl-D-alanine; N-Acetyl-D-glucosamine(anhydrous)N-Acetylmuramic acid; L-Arginine; L-Asparagine; L-Aspartate; Benzoate; Cellulose (n=4 repeating units); Cys Gly; Citrate; L-Citrulline; CO2; Carbon monoxide; Coenzyme A; L-Cysteine; Deoxyadenosine; Deoxyribose; D-Fructose 6-phosphate; Flavin adenine dinucleotide oxidized; Fe(III)dicitrate; Ferrypyoverdine P putida KT2440 specific; Folate; Formate; Fumarate; D-Galactose; Galactomannan(n=6 repeat units mannose, alpha-1,4 man); L-Glutamine; L-Glutamate; Beta-1,3/1,4-glucan (Barley, n=4, Glc beta1->3,4 Glc); Beta-1,3/1,4-glucan (Barley, n=6, Glc beta1->3,4 Glc); Glycine; Reduced glutathione; Guanine; L-Histidine; Hypoxanthine; L-Isoleucine; L-Leucine; Lipoate; Laminaribiose; L-Lysine; L-Malate; Maltose; Maltohexaose; Maltotriose; Mannotetraose; D-Methionine; L-Methionine; Nicotinate; Nicotinamide; O2; Octadecenoate (n-C18:1); Oxalate; L-Phenylalanine; Phenylpyruvate; Propanoyl phosphate; L-Proline; Pyoverdine P putida specific; Riboflavin C17H20N4O6; L-Rhamnose; N Ribosylnicotinamide; L-Serine; Spermidine; Succinate; Thiamin; L-Threonine; L-Tryptophan; L-Tyrosine; Undecaprenyl phosphate; Urea; L-Valine; Xylotriose; Xylobiose; D-Galacturonate; GLCN; L-Inositol; L-Arabinose; Xylose; D-Mannitol; Glycerol; Methanol; Coniferol; D-Fructose; D-Mannose; Ornithine; TRHL; Pyruvate; Methanamine; CELB; Sucrose; Xylan.
Boundary reactions, extracellular space, both ways: Calcium; Chloride; Co2+; Cu+; Fe2+; Iron (Fe3+); Hydrogen peroxide; H2O; Hydrogen sulfide; H+; Hydroxylamine; Potassium; Magnesium; Manganese; Sodium; Ammonium; Nitrite; Phosphate; Sulfur; Zinc.
Boundary reactions, cytosol, leaves the system: Lipoate (protein bound); Glycolaldehyde.
Boundary reactions, cytosol, both ways: Sulfate.